blankName (saracardoso/Metabolic_Models): Eicosanoid metabolism
Organism: Homo sapiens
30 reactions and 32 genes.

1. MAR08545, EC 1.13.11.-
   arachidonate + O2 → 12(R)-HPETE  (cytosol)
   Genes: ALOX12B

2. MAR08546
   (13E)-11alpha-hydroxy-9,15-dioxoprost-13-enoate + H+ + NADPH ⇌ NADP+ + prostaglandin E1  (cytosol)
   Genes: DHRS4 or CBR1 or CBR3

3. MAR08547
   H2O + leukotriene C4 → glycine + leukotriene F4  (cytosol) Closed in the default model.

4. MAR08552
   H2O + LTD4 ⇌ glycine + leukotriene E4  (cytosol)

5. MAR08549
   H2O + leukotriene F4 ⇌ glutamate + leukotriene E4  (cytosol)

6. MAR08550, EC 4.4.1.20
   GSH + leukotriene A4 → leukotriene C4  (endoplasmic reticulum)
   Genes: LTC4S Closed in the default model.

7. MAR08548, EC 2.3.2.2
   H2O + leukotriene C4 → glutamate + LTD4  (endoplasmic reticulum)
   Genes: GGT5 or GGT1 or GGTLC2 or GGT7 or GGT2P or GGTLC1 or GGT6 Closed in the default model.

8. MAR08554, EC 1.14.14.1
   arachidonate + H+ + NADPH + O2 → 12-hydroxy-arachidonate + H2O + NADP+  (endoplasmic reticulum)
   Genes: CYP2F1

9. MAR08555, EC 1.14.14.1
   arachidonate + H+ + NADPH + O2 → 18-hydroxy-arachidonate + H2O + NADP+  (endoplasmic reticulum)
   Genes: CYP4F8

10. MAR08556, EC 1.14.14.1
   arachidonate + H+ + NADPH + O2 → 10-HETE + H2O + NADP+  (endoplasmic reticulum)
   Genes: CYP4F12

11. MAR08557, EC 1.14.99.1
   arachidonate + H+ + NADPH + 2 O2 → H2O + NADP+ + prostaglandin H2  (cytosol)
   Genes: PTGS2 or PTGS1 Closed in the default model.

12. MAR08558, EC 1.14.99.1
   arachidonate + H+ + NADPH + 2 O2 → H2O + NADP+ + prostaglandin H2  (endoplasmic reticulum)
   Genes: PTGS2 or PTGS1 Closed in the default model.

13. MAR08559, EC 5.3.99.2
   prostaglandin D2 → prostaglandin H2  (endoplasmic reticulum)
   Genes: PTGDS or HPGDS Closed in the default model.

14. MAR08560, EC 5.3.99.3
   prostaglandin E2 → prostaglandin H2  (endoplasmic reticulum)
   Genes: PTGES3 or PTGES2 or PTGES Closed in the default model.

15. MAR08561
   20-OH-LTB4 + O2 → 20-COOH-LTB4 + H+ + H2O  (endoplasmic reticulum) Closed in the default model.

16. Cytochrome P450 Leukotriene B4 (MAR01575)
   20-OH-LTB4 + NADPH + 1.5 O2 → 20-COOH-LTB4 + 2 H2O + NADP+  (endoplasmic reticulum)
   Evidence: PMID 11160764, 2172735, 3001504 Closed in the default model.

17. RE2078M (MAR03016)
   prostaglandin E2 → H2O + prostaglandin A2  (mitochondria)
   Evidence: PMID 10200320, 234423 Closed in the default model.

18. Long-Chain-Fatty-Acid- Coenzyme A Ligase (MAR03801), EC 6.2.1.3
   6,7-dihydro-5-oxo-12-epi-LTB4 + ATP + CoA → 5-oxo-12(R)-hydroxy-eicosa-(8E,10E,14Z)-trienoyl-CoA + AMP + PPi  (mitochondria)
   Genes: ACSL4 or ACSL3 or ACSL1 or ACSL6 or ACSL5
   Evidence: PMID 9784915 Closed in the default model.

19. Long-Chain-Fatty-Acid- Coenzyme A Ligase (MAR03803), EC 6.2.1.3
   6,7-dihydro-5-oxo-12-epi-LTB4 + ATP + CoA → 5-oxo-12(R)-hydroxy-eicosa-(8E,10E,14Z)-trienoyl-CoA + AMP + PPi  (endoplasmic reticulum)
   Genes: ACSL4 or ACSL3 or SLC27A2 or ACSL1 or ACSL6 or ACSL5
   Evidence: PMID 9784915 Closed in the default model.

20. Long-Chain-Fatty-Acid- Coenzyme A Ligase (MAR03805), EC 6.2.1.3
   6,7-dihydro-5-oxo-12-epi-LTB4 + ATP + CoA → 5-oxo-12(R)-hydroxy-eicosa-(8E,10E,14Z)-trienoyl-CoA + AMP + PPi  (peroxisome)
   Genes: ACSL4 or ACSL3 or SLC27A2 or ACSL1 or ACSL6 or ACSL5
   Evidence: PMID 9784915 Closed in the default model.

21. RE3421R (MAR03836)
   prostaglandin J2 → delta-12-prostaglandin J2  (endoplasmic reticulum)
   Evidence: PMID 11786541, 8521498 Closed in the default model.

22. Leukotriene-B4 20-Monooxygenase (MAR03840), EC 1.14.13.30
   10,11-dihydro-12-epi-LTB4 + H+ + NADPH + O2 → 20-OH-10,11-dihydro-LTB4 + H2O + NADP+  (cytosol)
   Evidence: PMID 8244977, 9862787 Closed in the default model.

23. Leukotriene-B4 20-Monooxygenase (MAR03842), EC 1.14.13.30
   H+ + NADPH + O2 + 10,11-dihydro-12-epi-LTB4 → 20-OH-10,11-dihydro-LTB4 + H2O + NADP+  (endoplasmic reticulum)
   Genes: CYP4F22 or CYP4F2 or CYP4F3
   Evidence: PMID 8244977, 9862787 Closed in the default model.

24. Long-Chain-Fatty-Acid- Coenzyme A Ligase (MAR03846), EC 6.2.1.3
   10,11-dihydro-12-epi-LTB4 + ATP + CoA → 10,11-dihydro-LTB4-CoA + AMP + PPi  (mitochondria)
   Genes: ACSL4 or ACSL3 or ACSL1 or ACSL6 or ACSL5
   Evidence: PMID 9784915 Closed in the default model.

25. Long-Chain-Fatty-Acid- Coenzyme A Ligase (MAR03872), EC 6.2.1.3
   ATP + CoA + 10,11-dihydro-12-epi-LTB4 → 10,11-dihydro-LTB4-CoA + AMP + PPi  (endoplasmic reticulum)
   Genes: ACSL4 or ACSL3 or SLC27A2 or ACSL1 or ACSL6 or ACSL5
   Evidence: PMID 9784915 Closed in the default model.

26. Long-Chain-Fatty-Acid- Coenzyme A Ligase (MAR03874), EC 6.2.1.3
   10,11-dihydro-12-epi-LTB4 + ATP + CoA ⇌ 10,11-dihydro-LTB4-CoA + AMP + PPi  (peroxisome)
   Genes: ACSL4 or ACSL3 or SLC27A2 or ACSL1 or ACSL6 or ACSL5
   Evidence: PMID 9784915

27. RE3452C (MAR03880)
   3 arachidonate + 5 H+ + 5 O2- → 3 12-peroxy-(5Z,8Z,10E,14Z)-eicosatetraenoate + 4 H2O  (cytosol)
   Evidence: PMID 2123555

28. RE3490C (MAR03898), EC 3.1.2.2
   15(S)-HPETE → 15(S)-HEPE + H2O  (cytosol)
   Evidence: PMID 11034610 Closed in the default model.

29. Formation of 15-Keto-Prostaglandin F2A (MAR09934), EC 1.1.1.141, 1.1.1.196
   NAD+ + prostaglandin F2alpha ⇌ H+ + NADH + 15-Keto-Prostaglandin F2A  (cytosol)
   Genes: HPGD
   Evidence: PMID 21962087

30. Formation of Thromboxane B2 (MAR10406)
   H2O + thromboxane A2 → thromboxane B2  (cytosol)
   Evidence: PMID 21962087 Closed in the default model.

Genes: ALOX12B, DHRS4, CBR1, CBR3, GGT5, GGT1, GGTLC2, GGT7, GGT2P, GGTLC1, GGT6, LTC4S, CYP2F1, CYP4F8, CYP4F12, PTGS2, PTGS1, PTGDS, HPGDS, PTGES3, PTGES2, PTGES, ACSL4, ACSL3, ACSL1, ACSL6, ACSL5, SLC27A2, CYP4F22, CYP4F2, CYP4F3, HPGD